Membrane bioenergetics in Limosilactobacillus reuteri
Subsystem of Lreu_ca (Lactobacillus_reuteri_MM41A_GEM), a genome-scale metabolic model of Limosilactobacillus reuteri. It holds 4 reactions and 5 genes.
The model file names no subsystems; reactions are grouped by the subsystem or pathway that their identifiers have in BiGG, VMH, KEGG or MetaCyc, so a group may be only a fragment of its pathway.

- FMN + H+ + NADPH → NADP+ + Flavin mononucleotide reduced in the cytosol. FMN reductase  NADPH dependent, encoded by G_MBLCLPDI_01718.
- 2 H+ [cytosol] + 0.5 O2 [cytosol] + Menaquinol 7 [cytosol] → H2O [cytosol] + 2 H+ [extracellular space] + Menaquinone 7 [cytosol]. Menaquinol oxidase  71 protons, encoded by G_MBLCLPDI_00555 and G_MBLCLPDI_00556.
- H+ + NADH + Menaquinone 7 → NAD+ + Menaquinol 7 in the cytosol. NADH dehydrogenase  Menaquinone 7  no proton, encoded by G_MBLCLPDI_00559.
- 2 H+ [cytosol] + Nitrate [cytosol] + Menaquinol 7 [cytosol] → H2O [cytosol] + Nitrite [cytosol] + 2 H+ [extracellular space] + Menaquinone 7 [cytosol]. Nitrate reductase, encoded by G_MBLCLPDI_01102.

Genes: G_MBLCLPDI_00555, G_MBLCLPDI_00556, G_MBLCLPDI_01718, G_MBLCLPDI_00559, G_MBLCLPDI_01102